Fatty Acid Degradation in Bifidobacterium animalis
Subsystem of 28025.291 (emmamglass/ProbioticsAndWomensHealth), a genome-scale metabolic model of Bifidobacterium animalis. It holds 5 reactions and 5 genes.
The model file names no subsystems; reactions are grouped by the subsystem or pathway that their identifiers have in BiGG, VMH, KEGG or MetaCyc, so a group may be only a fragment of its pathway.
The model names genes by KEGG entries, such as bla:BLA_0358. These are probably homologs, not this organism's own genes.

1. primary_alcohol:NAD+ oxidoreductase, EC 1.1.1.1, 1.1.1.71
   1-Alcohol + NAD <-> RCHO + NADH + H+  (cytosol)
   Genes: bla:BLA_0358 or blc:Balac_0125 or psim:KR76_22225 or ban:BA_3566

2. Butanoyl-CoA:oxygen 2-oxidoreductase, EC 1.3.3.6, 1.3.8.1, 1.3.99.-
   FAD + Butyryl-CoA <-> Crotonyl-CoA + FADH2  (cytosol)
   Genes: cdo:CDOO_09020

3. Lauroyl-CoA:(acceptor) 2,3-oxidoreductase, EC 1.3.3.6, 1.3.99.-, 1.3.99.13
   (2E)-Dodecenoyl-CoA + FADH2 -> Lauroyl-CoA + FAD  (cytosol)
   Genes: cdo:CDOO_09020

4. Octanoyl-CoA:oxygen 2-oxidoreductase, EC 1.3.3.6, 1.3.99.-, 1.3.99.13
   (2E)-Octenoyl-CoA + FADH2 -> Octanoyl-CoA + FAD  (cytosol)
   Genes: cdo:CDOO_09020

5. Decanoyl-CoA:(acceptor) 2,3-oxidoreductase, EC 1.3.3.6, 1.3.99.-, 1.3.99.13
   (2E)-Decenoyl-CoA + FADH2 -> Decanoyl-CoA + FAD  (cytosol)
   Genes: cdo:CDOO_09020